A KEGG organism pathway
Organism: Betaproteobacteria bacterium GR16-43 (Prokaryotes > Bacteria > Betaproteobacteria > unclassified Betaproteobacteria) (part 6 of 7)
Derived from the reference map by orthology, which does not show that the pathway is active here.

## Further reactions
* Xanthosine 5'-phosphate <=> Xanthosine. Xanthosine 5'-phosphate + H2O <=> Xanthosine + Orthophosphate (R02719, EC 3.1.3.5). Catalysed by 5'-nucleotidase: BWI17_15550; 5'/3'-nucleotidase: BWI17_14855.
* Xanthosine <=> Xanthine. Xanthosine + Orthophosphate <=> Xanthine + alpha-D-Ribose 1-phosphate (R02297, EC 2.4.2.1). Catalysed by purine-nucleoside phosphorylase: BWI17_15575.
* dGTP <=> dGMP. dGTP + H2O <=> dGMP + Diphosphate (R01855, EC 3.6.1.-). Catalysed by XTP/dITP diphosphohydrolase: BWI17_04840.
* Deoxyguanosine <=> dGMP. dGMP + H2O <=> Deoxyguanosine + Orthophosphate (R01968, EC 3.1.3.5). Catalysed by 5'-nucleotidase: BWI17_15550; 5'/3'-nucleotidase: BWI17_14855.
* Deoxyguanosine <=> Guanine. Deoxyguanosine + Orthophosphate <=> Guanine + 2-Deoxy-D-ribose 1-phosphate (R01969, EC 2.4.2.1). Catalysed by purine-nucleoside phosphorylase: BWI17_15575.
* GTP <=> dGTP. GTP + Formate <=> dGTP + CO2 + H2O (R11633, EC 1.1.98.6). Catalysed by ribonucleoside-triphosphate reductase (formate): BWI17_21715.
* Dihydrofolate <=> Folate. Dihydrofolate + NAD+ <=> Folate + NADH + H+ (R02235, EC 1.5.1.3). Catalysed by dihydrofolate reductase: BWI17_20170.
* Folate <=> Tetrahydrofolate. Tetrahydrofolate + 2 NAD+ <=> Folate + 2 NADH + 2 H+ (R00937, EC 1.5.1.3). Catalysed by dihydrofolate reductase: BWI17_20170.
* Tetrahydrofolate <=> 10-Formyltetrahydrofolate. L-Methionyl-tRNA + 10-Formyltetrahydrofolate <=> Tetrahydrofolate + N-Formylmethionyl-tRNA (R03940, EC 2.1.2.9). Catalysed by methionyl-tRNA formyltransferase: BWI17_05250, BWI17_09295, BWI17_13785, BWI17_14780.
* Tetrahydrofolate <=> 5,10-Methenyltetrahydrofolate. 5'-Phosphoribosylglycinamide + 5,10-Methenyltetrahydrofolate + H2O <=> 5'-Phosphoribosyl-N-formylglycinamide + Tetrahydrofolate (R04326, EC 2.1.2.2). Catalysed by phosphoribosylglycinamide formyltransferase 1: BWI17_00335.
* Folate <=> Tetrahydrofolate. Tetrahydrofolate + 2 NADP+ <=> Folate + 2 NADPH + 2 H+ (R00940, EC 1.5.1.3). Catalysed by dihydrofolate reductase: BWI17_20170.
* Dihydrofolate <=> Folate. Dihydrofolate + NADP+ <=> Folate + NADPH + H+ (R02236, EC 1.5.1.3). Catalysed by dihydrofolate reductase: BWI17_20170.
* L-Methionine <=> Methanethiol. O-Acetyl-L-homoserine + Methanethiol <=> L-Methionine + Acetate (R00651, EC 2.5.1.49). Catalysed by O-acetylhomoserine (thiol)-lyase: BWI17_01080, BWI17_09450.
* Methanethiol <=> Hydrogen sulfide. Methanethiol + Oxygen + H2O <=> Hydrogen sulfide + Formaldehyde + Hydrogen peroxide (R01851, EC 1.8.3.4). Catalysed by methanethiol oxidase: BWI17_06710.
* Thiosulfate <=> Sulfite. Thiosulfate + Cyanide ion <=> Sulfite + Thiocyanate (R01931, EC 2.8.1.1). Catalysed by thiosulfate/3-mercaptopyruvate sulfurtransferase: BWI17_01770, BWI17_06885, BWI17_07670.
* P1,P4-Bis(5'-adenosyl)tetraphosphate <=> ADP. P1,P4-Bis(5'-adenosyl)tetraphosphate + H2O <=> 2 ADP (R00125, EC 3.6.1.41). Catalysed by bis(5'-nucleosyl)-tetraphosphatase (symmetrical): BWI17_05745.
* AMP <=> Adenosine. ATP + Adenosine <=> ADP + AMP (R00185, EC 2.7.1.20). Catalysed by adenosine kinase: BWI17_05760.
* Adenosine <=> Adenine. Adenosine + Orthophosphate <=> Adenine + alpha-D-Ribose 1-phosphate (R01561, EC 2.4.2.1). Catalysed by purine-nucleoside phosphorylase: BWI17_15575; purine-nucleoside/S-methyl-5'-thioadenosine phosphorylase / adenosine deaminase: BWI17_14105.
* ATP <=> 3',5'-Cyclic AMP. ATP <=> 3',5'-Cyclic AMP + Diphosphate (R00089, EC 4.6.1.1). Catalysed by adenylate cyclase: BWI17_02970, BWI17_05410, BWI17_06445, BWI17_07395, BWI17_09170, BWI17_12565, BWI17_13545, BWI17_14280, BWI17_20860.
* dATP <=> dADP. dATP + Pyruvate <=> dADP + Phosphoenolpyruvate (R01138, EC 2.7.1.40). Catalysed by pyruvate kinase: BWI17_08300.
* dADP <=> dAMP. ATP + dAMP <=> ADP + dADP (R01547, EC 2.7.4.3). Catalysed by adenylate kinase: BWI17_10710.
* dAMP <=> Deoxyadenosine. dAMP + H2O <=> Deoxyadenosine + Orthophosphate (R02088, EC 3.1.3.5). Catalysed by 5'-nucleotidase: BWI17_15550; 5'/3'-nucleotidase: BWI17_14855.
* Deoxyadenosine <=> Deoxyinosine. Deoxyadenosine + H2O <=> Deoxyinosine + Ammonia (R02556, EC 3.5.4.4). Catalysed by adenosine deaminase: BWI17_15610.
* Deoxyadenosine <=> Adenine. Deoxyadenosine + Orthophosphate <=> Adenine + 2-Deoxy-D-ribose 1-phosphate (R02557, EC 2.4.2.1). Catalysed by purine-nucleoside phosphorylase: BWI17_15575.
* ATP <=> dATP. ATP + Formate <=> dATP + CO2 + H2O (R11634, EC 1.1.98.6). Catalysed by ribonucleoside-triphosphate reductase (formate): BWI17_21715.
* Methanethiol <=> Dimethyl sulfide. S-Adenosyl-L-methionine + Methanethiol <=> S-Adenosyl-L-homocysteine + Dimethyl sulfide (R11546, EC 2.1.1.334). Catalysed by methanethiol S-methyltransferase: BWI17_20985.
* L-Methionine <=> L-Methionine S-oxide. L-Methionine + Thioredoxin disulfide + H2O <=> L-Methionine S-oxide + Thioredoxin (R02025, EC 1.8.4.14). Catalysed by L-methionine (R)-S-oxide reductase: BWI17_00880.
* S-Methyl-5-thio-D-ribulose 1-phosphate <=> S-Methyl-1-thio-D-xylulose 5-phosphate (R12718, EC 5.3.3.23). Catalysed by S-methyl-5-thioribulose 1-phosphate isomerase: BWI17_00100.
* S-Methyl-1-thio-D-xylulose 5-phosphate <=> 1-Deoxy-D-xylulose 5-phosphate. S-Methyl-1-thio-D-xylulose 5-phosphate + Glutathione <=> 1-Deoxy-D-xylulose 5-phosphate + S-(Methylsulfanyl)glutathione (R12946, EC 2.8.4.6). Catalysed by S-methyl-1-thioxylulose 5-phosphate methylthiotransferase: BWI17_00105.
* Cob(I)yrinate a,c diamide <=> Adenosyl cobyrinate a,c diamide. Cob(I)yrinate a,c diamide + ATP <=> Adenosyl cobyrinate a,c diamide + Triphosphate (R05220, EC 2.5.1.17). Catalysed by cob(I)alamin adenosyltransferase: BWI17_12680.
* Hypoxanthine <=> Deoxyinosine. Deoxyinosine + Orthophosphate <=> Hypoxanthine + 2-Deoxy-D-ribose 1-phosphate (R02748, EC 2.4.2.1). Catalysed by purine-nucleoside phosphorylase: BWI17_15575.
* IMP <=> Hypoxanthine. IMP + Diphosphate <=> Hypoxanthine + 5-Phospho-alpha-D-ribose 1-diphosphate (R01132, EC 2.4.2.8). Catalysed by hypoxanthine phosphoribosyltransferase: BWI17_22140.
* Dimethylallyl diphosphate <=> tRNA containing 6-isopentenyladenosine. Dimethylallyl diphosphate + tRNA adenine <=> Diphosphate + tRNA containing 6-isopentenyladenosine (R01122, EC 2.5.1.75). Catalysed by tRNA dimethylallyltransferase: BWI17_10670.
* alpha-D-Glucose <=> D-Fructose (R00878, EC 5.3.1.5). Catalysed by xylose isomerase: BWI17_02605, BWI17_02610.
* D-Fructose <=> D-Fructose 6-phosphate. ATP + D-Fructose <=> ADP + D-Fructose 6-phosphate (R00760, EC 2.7.1.4). Catalysed by fructokinase: BWI17_12040.
* D-Fructose 1-phosphate <=> Glycerone phosphate. D-Fructose 1-phosphate <=> Glycerone phosphate + D-Glyceraldehyde (R02568, EC 4.1.2.13). Catalysed by fructose-bisphosphate aldolase, class II: BWI17_08275.
* D-Mannose <=> D-Mannose 6-phosphate. Protein N(pi)-phospho-L-histidine + D-Mannose <=> Protein histidine + D-Mannose 6-phosphate (R02630, EC 2.7.1.191). Catalysed by mannose PTS system EIIA component: BWI17_06365.
* CTP <=> CMP. CTP + H2O <=> CMP + Diphosphate (R00515, EC 3.6.1.-). Catalysed by nucleoside triphosphate pyrophosphatase: BWI17_04530.
* CMP <=> Cytidine. CMP + H2O <=> Cytidine + Orthophosphate (R00511, EC 3.1.3.5). Catalysed by 5'-nucleotidase: BWI17_15550; 5'/3'-nucleotidase: BWI17_14855.
* Cytidine <=> Uridine. Cytidine + H2O <=> Uridine + Ammonia (R01878, EC 3.5.4.5). Catalysed by cytidine deaminase: BWI17_15430, BWI17_15580.
* CDP <=> CMP. ATP + CMP <=> ADP + CDP (R00512, EC 2.7.4.25). Catalysed by CMP/dCMP kinase: BWI17_13670.
* dCTP <=> dUTP. dCTP + H2O <=> dUTP + Ammonia (R02325, EC 3.5.4.13). Catalysed by dCTP deaminase: BWI17_19970.
* dUDP <=> dUMP. ATP + dUMP <=> ADP + dUDP (R02098, EC 2.7.4.9). Catalysed by dTMP kinase: BWI17_15910.
* dUTP <=> UTP. UTP + Formate <=> dUTP + CO2 + H2O (R11635, EC 1.1.98.6). Catalysed by ribonucleoside-triphosphate reductase (formate): BWI17_21715.
* CTP <=> dCTP. CTP + Formate <=> dCTP + CO2 + H2O (R11636, EC 1.1.98.6). Catalysed by ribonucleoside-triphosphate reductase (formate): BWI17_21715.
* D-Lysine <=> 6-Amino-2-oxohexanoate. D-Lysine + 2-Oxo acid <=> 6-Amino-2-oxohexanoate + D-Amino acid (R02851, EC 2.6.1.21). Catalysed by D-alanine transaminase: BWI17_06115.
* L-Serine <=> 5,10-Methylenetetrahydromethanopterin. L-Serine + 5,6,7,8-Tetrahydromethanopterin <=> 5,10-Methylenetetrahydromethanopterin + Glycine + H2O (R09099, EC 2.1.2.1). Catalysed by glycine hydroxymethyltransferase: glyA.
* N-Acetyl-D-glucosamine <=> N-Acetyl-alpha-D-glucosamine 1-phosphate. N-Acetyl-D-glucosamine + ATP <=> N-Acetyl-alpha-D-glucosamine 1-phosphate + ADP (R08968, EC 2.7.1.162, 2.7.1.-). Catalysed by N-acetylmuramate 1-kinase: BWI17_03135.
* Chitobiose <=> N-Acetyl-D-glucosamine. Chitobiose + H2O <=> 2 N-Acetyl-D-glucosamine (R00022, EC 3.2.1.52). Catalysed by beta-N-acetylhexosaminidase: BWI17_15380; hexosaminidase: BWI17_12230.
* Uroporphyrinogen I <=> Coproporphyrinogen I. Uroporphyrinogen I <=> Coproporphyrinogen I + 4 CO2 (R04972, EC 4.1.1.37). Catalysed by uroporphyrinogen decarboxylase: BWI17_05680.
* Heme <=> Heme O. Heme + H2O + trans,trans-Farnesyl diphosphate <=> Heme O + Diphosphate (R07411, EC 2.5.1.141). Catalysed by heme o synthase: BWI17_03355.
* Heme O <=> Heme A. Heme O + H2O + 2 Acceptor <=> Heme A + 2 Reduced acceptor (R07412, EC 1.17.99.9). Catalysed by heme a synthase: BWI17_20945.
* Hydroxyproline <=> L-1-Pyrroline-3-hydroxy-5-carboxylate. Hydroxyproline + NAD+ <=> L-1-Pyrroline-3-hydroxy-5-carboxylate + NADH + H+ (R03291, EC 1.5.1.2). Catalysed by pyrroline-5-carboxylate reductase: BWI17_04675.
* Hydroxyproline <=> L-1-Pyrroline-3-hydroxy-5-carboxylate. Hydroxyproline + NADP+ <=> L-1-Pyrroline-3-hydroxy-5-carboxylate + NADPH + H+ (R03293, EC 1.5.1.2). Catalysed by pyrroline-5-carboxylate reductase: BWI17_04675.
* alpha-D-Ribose 1-phosphate <=> D-Ribose 5-phosphate (R01057, EC 5.4.2.2). Catalysed by phosphomannomutase / phosphoglucomutase: BWI17_12395.
* UMP <=> UTP. UTP + H2O <=> UMP + Diphosphate (R00662, EC 3.6.1.-). Catalysed by nucleoside triphosphate pyrophosphatase: BWI17_04530.
* UMP <=> Uridine. UMP + H2O <=> Uridine + Orthophosphate (R00963, EC 3.1.3.5). Catalysed by 5'-nucleotidase: BWI17_15550; 5'/3'-nucleotidase: BWI17_14855.
* UMP <=> Uracil. UMP + Diphosphate <=> Uracil + 5-Phospho-alpha-D-ribose 1-diphosphate (R00966, EC 2.4.2.9). Catalysed by uracil phosphoribosyltransferase: BWI17_15535; pyrimidine operon attenuation protein / uracil phosphoribosyltransferase: BWI17_05955.
* Thiamin diphosphate <=> Thiamin monophosphate. Thiamin diphosphate + H2O <=> Thiamin monophosphate + Orthophosphate (R00615, EC 3.6.1.-). Catalysed by ribosome biogenesis GTPase / thiamine phosphate phosphatase: BWI17_19890.
* Thiamin diphosphate <=> Thiamin triphosphate. Thiamin diphosphate + ADP <=> Thiamin triphosphate + AMP (R11319, EC 2.7.4.3). Catalysed by adenylate kinase: BWI17_10710.
* Inositol 1-phosphate <=> myo-Inositol. Inositol 1-phosphate + H2O <=> myo-Inositol + Orthophosphate (R01185, EC 3.1.3.25). Catalysed by myo-inositol-1(or 4)-monophosphatase: BWI17_20610.
* Menaquinone <=> Menaquinol. Menaquinone + H+ + NADH <=> Menaquinol + NAD+ (R02964, EC 1.6.5.2). Catalysed by NAD(P)H dehydrogenase (quinone): BWI17_10790.
* 4-Hydroxybenzoate <=> 3,4-Dihydroxybenzoate. 4-Hydroxybenzoate + Oxygen + NADPH + H+ <=> 3,4-Dihydroxybenzoate + NADP+ + H2O (R01298, EC 1.14.13.2). Catalysed by p-hydroxybenzoate 3-monooxygenase: BWI17_14435.
* 2-Polyprenyl-6-methoxyphenol <=> 2-Polyprenyl-6-methoxy-1,4-benzoquinone. 2-Polyprenyl-6-methoxyphenol + Oxygen <=> 2-Polyprenyl-6-methoxy-1,4-benzoquinone + H2O (R08773, EC 1.14.13.-). Catalysed by 2-octaprenyl-6-methoxyphenol hydroxylase: BWI17_03120.
* 2-Polyprenyl-6-methoxy-1,4-benzoquinone <=> 2-Polyprenyl-3-methyl-6-methoxy-1,4-benzoquinone. 2-Polyprenyl-6-methoxy-1,4-benzoquinone + S-Adenosyl-L-methionine <=> 2-Polyprenyl-3-methyl-6-methoxy-1,4-benzoquinone + S-Adenosyl-L-homocysteine (R08774). Catalysed by demethylmenaquinone methyltransferase / 2-methoxy-6-polyprenyl-1,4-benzoquinol methylase: BWI17_06385.
* 2-Polyprenyl-3-methyl-6-methoxy-1,4-benzoquinone <=> 2-Polyprenyl-3-methyl-5-hydroxy-6-methoxy-1,4-benzoquinone. 2-Polyprenyl-3-methyl-6-methoxy-1,4-benzoquinone + Reduced acceptor + Oxygen <=> 2-Polyprenyl-3-methyl-5-hydroxy-6-methoxy-1,4-benzoquinone + Acceptor + H2O (R08775, EC 1.14.13.-). Catalysed by 3-demethoxyubiquinol 3-hydroxylase: BWI17_03055.
* Links Ubiquinol and Ubiquinone. 2 Ubiquinol + Oxygen + 4 H+ <=> 2 Ubiquinone + 2 H2O + 4 H+ (R11325, EC 7.1.1.7). Catalysed by cytochrome bd ubiquinol oxidase subunit I: BWI17_00725; cytochrome bd ubiquinol oxidase subunit II: BWI17_00730.
* meso-2,6-Diaminoheptanedioate <=> UDP-N-acetylmuramoyl-L-alanyl-gamma-D-glutamyl-meso-2,6-diaminopimelate. ATP + UDP-N-acetylmuramoyl-L-alanyl-D-glutamate + meso-2,6-Diaminoheptanedioate <=> ADP + Orthophosphate + UDP-N-acetylmuramoyl-L-alanyl-gamma-D-glutamyl-meso-2,6-diaminopimelate (R02788, EC 6.3.2.13). Catalysed by UDP-N-acetylmuramoyl-L-alanyl-D-glutamate--2,6-diaminopimelate ligase: BWI17_01465.
* UDP-N-acetylmuramoyl-L-alanyl-gamma-D-glutamyl-meso-2,6-diaminopimelate <=> UDP-N-acetylmuramoyl-L-alanyl-D-glutamyl-6-carboxy-L-lysyl-D-alanyl-D-alanine. ATP + UDP-N-acetylmuramoyl-L-alanyl-gamma-D-glutamyl-meso-2,6-diaminopimelate + D-Alanyl-D-alanine <=> ADP + Orthophosphate + UDP-N-acetylmuramoyl-L-alanyl-D-glutamyl-6-carboxy-L-lysyl-D-alanyl-D-alanine (R04617, EC 6.3.2.10). Catalysed by UDP-N-acetylmuramoyl-tripeptide--D-alanyl-D-alanine ligase: BWI17_01460.
* UDP-N-acetylmuramoyl-L-alanyl-D-glutamyl-6-carboxy-L-lysyl-D-alanyl-D-alanine <=> Undecaprenyl-diphospho-N-acetylmuramoyl-L-alanyl-D-glutamyl-meso-2,6-diaminopimeloyl-D-alanyl-D-alanine. UDP-N-acetylmuramoyl-L-alanyl-D-glutamyl-6-carboxy-L-lysyl-D-alanyl-D-alanine + di-trans,poly-cis-Undecaprenyl phosphate <=> UMP + Undecaprenyl-diphospho-N-acetylmuramoyl-L-alanyl-D-glutamyl-meso-2,6-diaminopimeloyl-D-alanyl-D-alanine (R05630, EC 2.7.8.13). Catalysed by phospho-N-acetylmuramoyl-pentapeptide-transferase: BWI17_01455.
* Undecaprenyl-diphospho-N-acetylmuramoyl-L-alanyl-D-glutamyl-meso-2,6-diaminopimeloyl-D-alanyl-D-alanine <=> Undecaprenyl-diphospho-N-acetylmuramoyl-(N-acetylglucosamine)-L-alanyl-D-glutamyl-meso-2,6-diaminopimeloyl-D-alanyl-D-alanine. Undecaprenyl-diphospho-N-acetylmuramoyl-L-alanyl-D-glutamyl-meso-2,6-diaminopimeloyl-D-alanyl-D-alanine + UDP-N-acetyl-alpha-D-glucosamine <=> Undecaprenyl-diphospho-N-acetylmuramoyl-(N-acetylglucosamine)-L-alanyl-D-glutamyl-meso-2,6-diaminopimeloyl-D-alanyl-D-alanine + UDP (R05032, EC 2.4.1.227). Catalysed by UDP-N-acetylglucosamine--N-acetylmuramyl-(pentapeptide) pyrophosphoryl-undecaprenol N-acetylglucosamine transferase: BWI17_01440.
* Cellobiose <=> D-Glucose. Cellobiose + H2O <=> 2 D-Glucose (R00306, EC 3.2.1.21). Catalysed by beta-glucosidase: BWI17_02660, BWI17_02665.
* Cellodextrin <=> Cellobiose. Cellodextrin + (n-2) H2O <=> (n-2) D-Glucose + Cellobiose (R02887, EC 3.2.1.21). Catalysed by beta-glucosidase: BWI17_02660, BWI17_02665.
* beta-D-Glucoside <=> D-Glucose. beta-D-Glucoside + H2O <=> D-Glucose + ROH (R03527, EC 3.2.1.21). Catalysed by beta-glucosidase: BWI17_02660, BWI17_02665.
* D-Glucuronolactone <=> D-Glucarate. D-Glucuronolactone + NAD+ + 2 H2O <=> D-Glucarate + NADH + H+ (R02957, EC 1.2.1.3). Catalysed by aldehyde dehydrogenase (NAD+): BWI17_15565.
* D-Glucarate <=> 5-Dehydro-4-deoxy-D-glucarate. D-Glucarate <=> 5-Dehydro-4-deoxy-D-glucarate + H2O (R02752, EC 4.2.1.40). Catalysed by glucarate dehydratase: BWI17_02650, BWI17_12465.
* 5-Dehydro-4-deoxy-D-glucarate <=> 2,5-Dioxopentanoate. 5-Dehydro-4-deoxy-D-glucarate <=> 2,5-Dioxopentanoate + H2O + CO2 (R02279, EC 4.2.1.41). Catalysed by 5-dehydro-4-deoxyglucarate dehydratase: BWI17_12470.
* 5-Dehydro-4-deoxy-D-glucarate <=> 2-Hydroxy-3-oxopropanoate. 5-Dehydro-4-deoxy-D-glucarate <=> Pyruvate + 2-Hydroxy-3-oxopropanoate (R02754, EC 4.1.2.20). Catalysed by 2-dehydro-3-deoxyglucarate aldolase: BWI17_07340.
* D-Glucarate <=> 2-Dehydro-3-deoxy-D-glucarate. D-Glucarate <=> 2-Dehydro-3-deoxy-D-glucarate + H2O (R08056, EC 4.2.1.40). Catalysed by glucarate dehydratase: BWI17_02650, BWI17_12465.
* L-Arabinonate <=> 2-Dehydro-3-deoxy-L-arabinonate. L-Arabinonate <=> 2-Dehydro-3-deoxy-L-arabinonate + H2O (R02522, EC 4.2.1.25). Catalysed by L-arabonate dehydrase: BWI17_18630.
* O-Succinyl-L-homoserine <=> L-Homocysteine. O-Succinyl-L-homoserine + Hydrogen sulfide <=> L-Homocysteine + Succinate (R01288, EC 2.5.1.-). Catalysed by O-succinylhomoserine sulfhydrylase: BWI17_19065.
* Indole-3-acetaldehyde <=> Indole-3-acetate. Indole-3-acetaldehyde + NAD+ + H2O <=> Indole-3-acetate + NADH + H+ (R02678, EC 1.2.1.3). Catalysed by aldehyde dehydrogenase (NAD+): BWI17_15565.
* (Indol-3-yl)acetamide <=> Indole-3-acetate. (Indol-3-yl)acetamide + H2O <=> Indole-3-acetate + Ammonia (R03096, EC 3.5.1.4). Catalysed by amidase: BWI17_04325, BWI17_18495.
* L-Formylkynurenine <=> Formylanthranilate. L-Formylkynurenine + H2O <=> Formylanthranilate + L-Alanine (R03936, EC 3.7.1.3). Catalysed by kynureninase: BWI17_19630.
* Formylanthranilate <=> Anthranilate. Formylanthranilate + H2O <=> Formate + Anthranilate (R00988, EC 3.5.1.9). Catalysed by arylformamidase: BWI17_00070.
* Anthranilate <=> L-Kynurenine. L-Kynurenine + H2O <=> Anthranilate + L-Alanine (R00987, EC 3.7.1.3). Catalysed by kynureninase: BWI17_19630.
* 3-Hydroxyanthranilate <=> Cinnavalininate. 2 3-Hydroxyanthranilate + 4 Oxygen <=> Cinnavalininate + 2 Superoxide + 2 Hydrogen peroxide + 2 H+ (R02670, EC 1.11.1.6). Catalysed by catalase: BWI17_18140.
* Nicotinate D-ribonucleotide <=> Nicotinate D-ribonucleoside. Nicotinate D-ribonucleotide + H2O <=> Nicotinate D-ribonucleoside + Orthophosphate (R03346, EC 3.1.3.5). Catalysed by 5'-nucleotidase: BWI17_15550; 5'/3'-nucleotidase: BWI17_14855.
* Nicotinate D-ribonucleoside <=> Nicotinate. Nicotinate D-ribonucleoside + Orthophosphate <=> Nicotinate + alpha-D-Ribose 1-phosphate + H+ (R02295, EC 2.4.2.1). Catalysed by purine-nucleoside phosphorylase: BWI17_15575.
* NAD+ <=> NADP+. ATP + NAD+ <=> ADP + NADP+ (R00104, EC 2.7.1.23). Catalysed by NAD+ kinase: BWI17_18980.
* NAD+ <=> NADP+. NADPH + NAD+ <=> NADP+ + NADH (R00112, EC 1.6.1.1). Catalysed by NAD(P) transhydrogenase: BWI17_17385.
* NAD+ <=> NADP+. NADPH + NAD+ + H+ <=> NADP+ + NADH + H+ (R13176, EC 7.1.1.1). Catalysed by proton-translocating NAD(P)+ transhydrogenase subunit alpha: BWI17_09220; proton-translocating NAD(P)+ transhydrogenase subunit beta: BWI17_09215.
* dGDP <=> dGTP. dGTP + Pyruvate <=> dGDP + Phosphoenolpyruvate (R01858, EC 2.7.1.40). Catalysed by pyruvate kinase: BWI17_08300.
* dGDP <=> dGMP. ATP + dGMP <=> ADP + dGDP (R02090, EC 2.7.4.8). Catalysed by guanylate kinase: BWI17_04815.
* dCDP <=> dCMP. ATP + dCMP <=> ADP + dCDP (R01665, EC 2.7.4.25). Catalysed by CMP/dCMP kinase: BWI17_13670.
* L-Alanine <=> Pyruvate. L-Alanine + NAD+ + H2O <=> Pyruvate + Ammonia + NADH + H+ (R00396, EC 1.4.1.1). Catalysed by alanine dehydrogenase: BWI17_13230.
* L-Alanine <=> D-Alanine (R00401, EC 5.1.1.1). Catalysed by alanine racemase: BWI17_12835.
* Formate <=> CO2. Formate + NAD+ <=> H+ + CO2 + NADH (R00519, EC 1.17.1.9). Catalysed by formate dehydrogenase major subunit: BWI17_09365, BWI17_13430; formate dehydrogenase iron-sulfur subunit: BWI17_13435; formate dehydrogenase subunit gamma: BWI17_13445; formate dehydrogenase beta subunit: BWI17_09360.
* Formyl-CoA <=> Oxalyl-CoA. Oxalyl-CoA <=> Formyl-CoA + CO2 (R01908, EC 4.1.1.8). Catalysed by oxalyl-CoA decarboxylase: BWI17_09280.
* Formyl-CoA + Oxalate <=> Oxalyl-CoA + Formate. Formyl-CoA + Oxalate <=> Formate + Oxalyl-CoA (R07290, EC 2.8.3.16). Catalysed by formyl-CoA transferase: BWI17_09285.
* 4-Guanidinobutanamide <=> 4-Guanidinobutanoate. 4-Guanidinobutanamide + H2O <=> 4-Guanidinobutanoate + Ammonia (R03180, EC 3.5.1.4). Catalysed by amidase: BWI17_04325, BWI17_18495.
* D-Arginine <=> 5-Guanidino-2-oxopentanoate. D-Arginine + 2-Oxo acid <=> 5-Guanidino-2-oxopentanoate + D-Amino acid (R02924, EC 2.6.1.21). Catalysed by D-alanine transaminase: BWI17_06115.
* Indole <=> L-Tryptophan. L-Serine + Indole <=> L-Tryptophan + H2O (R00674, EC 4.2.1.20). Catalysed by tryptophan synthase alpha chain: BWI17_19090; tryptophan synthase beta chain: BWI17_19095.
* 3-Dehydroshikimate <=> Shikimate. Shikimate + NAD+ <=> 3-Dehydroshikimate + NADH + H+ (R06847, EC 1.1.1.24). Catalysed by quinate/shikimate dehydrogenase (NAD+): BWI17_06815.
* Pyridoxal phosphate <=> Pyridoxamine phosphate. Pyridoxamine phosphate + H2O + Oxygen <=> Pyridoxal phosphate + Ammonia + Hydrogen peroxide (R00277, EC 1.4.3.5). Catalysed by pyridoxamine 5'-phosphate oxidase: BWI17_22260.
* D-Gluconic acid <=> D-Glucono-1,5-lactone. D-Glucono-1,5-lactone + H2O <=> D-Gluconic acid (R01519, EC 3.1.1.17). Catalysed by gluconolactonase: BWI17_00190, BWI17_07350, BWI17_21115.
* D-Glucono-1,5-lactone <=> D-Glucose. D-Glucose + Quinone <=> D-Glucono-1,5-lactone + Hydroquinone (R00305, EC 1.1.5.9). Catalysed by glucose dehydrogenase: BWI17_11030.
* D-Glucono-1,5-lactone <=> beta-D-Glucose. beta-D-Glucose + NAD+ <=> D-Glucono-1,5-lactone + NADH + H+ (R01520, EC 1.1.1.47). Catalysed by glucose 1-dehydrogenase: BWI17_07765.
* D-Glucono-1,5-lactone <=> beta-D-Glucose. beta-D-Glucose + NADP+ <=> D-Glucono-1,5-lactone + NADPH + H+ (R01521, EC 1.1.1.47). Catalysed by glucose 1-dehydrogenase: BWI17_07765.
* D-Gluconic acid <=> 6-Phospho-D-gluconate. ATP + D-Gluconic acid <=> ADP + 6-Phospho-D-gluconate (R01737, EC 2.7.1.12). Catalysed by gluconokinase: BWI17_19510.
* O-Phospho-L-serine <=> L-Cysteine. O-Phospho-L-serine + Hydrogen sulfide <=> L-Cysteine + Orthophosphate (R07274, EC 2.5.1.47). Catalysed by cysteine synthase: BWI17_07030.
* Thymine <=> Thymidine. Thymidine + Orthophosphate <=> Thymine + 2-Deoxy-D-ribose 1-phosphate (R01570, EC 2.4.2.4). Catalysed by thymidine phosphorylase: BWI17_15560.
* Thymidine <=> dTMP. ATP + Thymidine <=> ADP + dTMP (R01567, EC 2.7.1.21). Catalysed by thymidine kinase: BWI17_16220.
* dTTP <=> dTMP. dTTP + H2O <=> dTMP + Diphosphate (R11323, EC 3.6.1.-). Catalysed by nucleoside triphosphate pyrophosphatase: BWI17_04530.
* Thymidine <=> dTMP. dTMP + H2O <=> Thymidine + Orthophosphate (R01569, EC 3.1.3.5). Catalysed by 5'-nucleotidase: BWI17_15550; 5'/3'-nucleotidase: BWI17_14855.
* 7,8-Diaminononanoate <=> 8-Amino-7-(carboxyamino)nonanoate. 7,8-Diaminononanoate + CO2 <=> 8-Amino-7-(carboxyamino)nonanoate (R12933, EC 6.3.3.3). Catalysed by dethiobiotin synthetase: BWI17_01285.
* Pimeloyl-CoA <=> 6-Carboxyhex-2-enoyl-CoA. Pimeloyl-CoA + NAD+ <=> 6-Carboxyhex-2-enoyl-CoA + NADH + H+ (R05311, EC 1.3.1.62). Catalysed by pimeloyl-CoA dehydrogenase large subunit: BWI17_04600; pimeloyl-CoA dehydrogenase small subunit: BWI17_04595.
* 3-Hydroxypimeloyl-CoA <=> 3-Oxopimeloyl-CoA. 3-Hydroxypimeloyl-CoA + NAD+ <=> 3-Oxopimeloyl-CoA + NADH + H+ (R05305, EC 1.1.1.35). Catalysed by 3-hydroxyacyl-CoA dehydrogenase / enoyl-CoA hydratase / 3-hydroxybutyryl-CoA epimerase: BWI17_01025; 3-hydroxyacyl-CoA dehydrogenase: BWI17_00970, BWI17_04630.
* 3-Oxopimeloyl-CoA <=> Glutaryl-CoA. 3-Oxopimeloyl-CoA + CoA <=> Glutaryl-CoA + Acetyl-CoA (R05586, EC 2.3.1.16). Catalysed by acetyl-CoA acyltransferase: BWI17_04635, BWI17_00960.
* Biotin <=> Biotinyl-5'-AMP. ATP + Biotin <=> Diphosphate + Biotinyl-5'-AMP (R01074, EC 6.3.4.15). Catalysed by BirA family transcriptional regulator, biotin operon repressor / biotin---[acetyl-CoA-carboxylase] ligase: BWI17_01695.
* Biotinyl-5'-AMP <=> Holo-[carboxylase]. Biotinyl-5'-AMP + Apo-[carboxylase] <=> AMP + Holo-[carboxylase] (R05145, EC 6.3.4.15). Catalysed by BirA family transcriptional regulator, biotin operon repressor / biotin---[acetyl-CoA-carboxylase] ligase: BWI17_01695.
* (S)-Allantoin <=> (R)(-)-Allantoin (R03925, EC 5.1.99.3). Catalysed by allantoin racemase: BWI17_04335.
* Allantoate <=> (S)-Ureidoglycine. Allantoate + H2O <=> (S)-Ureidoglycine + Ammonia + CO2 (R02423, EC 3.5.3.9). Catalysed by allantoate deiminase: BWI17_11300.
* (S)-Ureidoglycolate <=> Urea. (S)-Ureidoglycolate <=> Glyoxylate + Urea (R00776, EC 4.3.2.3). Catalysed by ureidoglycolate lyase: BWI17_04320.
* Urea-1-carboxylate <=> CO2. Urea-1-carboxylate + H2O <=> 2 CO2 + 2 Ammonia (R00005, EC 3.5.1.54). Catalysed by allophanate hydrolase: BWI17_07885.
* Urea <=> HCO3-. Urea + 2 H2O <=> HCO3- + 2 Ammonia (R13420, EC 3.5.1.5). Catalysed by urease subunit alpha: BWI17_14325; urease subunit beta: BWI17_14330; urease subunit gamma: BWI17_14335.
* HCO3- <=> CO2. HCO3- + H+ <=> CO2 + H2O (R10092, EC 4.2.1.1). Catalysed by carbonic anhydrase: BWI17_15750; carbonic anhydrase: BWI17_19465; carbonic anhydrase: BWI17_06620.
* S-Adenosyl-L-homocysteine <=> S-Inosyl-L-homocysteine. S-Adenosyl-L-homocysteine + H2O <=> S-Inosyl-L-homocysteine + Ammonia (R00193, EC 3.5.4.28). Catalysed by 5-methylthioadenosine/S-adenosylhomocysteine deaminase: BWI17_13625.
* 7,8-Dihydrobiopterin <=> Biopterin. 7,8-Dihydrobiopterin + NADP+ <=> Biopterin + NADPH + H+ (R12644, EC 1.5.1.33). Catalysed by pteridine reductase: BWI17_09205.
* Tetrahydrobiopterin <=> Biopterin. Tetrahydrobiopterin + 2 NADP+ <=> Biopterin + 2 NADPH + 2 H+ (R01812, EC 1.5.1.33). Catalysed by pteridine reductase: BWI17_09205.
* Tetrahydrobiopterin <=> 4a-Hydroxytetrahydrobiopterin. L-Phenylalanine + Tetrahydrobiopterin + Oxygen <=> L-Tyrosine + 4a-Hydroxytetrahydrobiopterin (R07211, EC 1.14.16.1). Catalysed by phenylalanine-4-hydroxylase: BWI17_09670.
* 4a-Hydroxytetrahydrobiopterin <=> Dihydrobiopterin. 4a-Hydroxytetrahydrobiopterin <=> Dihydrobiopterin + H2O (R04734, EC 4.2.1.96). Catalysed by 4a-hydroxytetrahydrobiopterin dehydratase: BWI17_19885.
* Tetrahydrobiopterin <=> 7,8-Dihydrobiopterin. Tetrahydrobiopterin + NADP+ <=> 7,8-Dihydrobiopterin + NADPH + H+ (R11765, EC 1.5.1.3, 1.5.1.33). Catalysed by dihydrofolate reductase: BWI17_20170; pteridine reductase: BWI17_09205.
* O-Acetyl-L-serine <=> S-Sulfo-L-cysteine. O-Acetyl-L-serine + Thiosulfate <=> S-Sulfo-L-cysteine + Acetate (R03132, EC 2.5.1.144). Catalysed by S-sulfo-L-cysteine synthase (O-acetyl-L-serine-dependent): BWI17_13725.
* Naringenin <=> Naringenin 7-O-beta-D-glucoside. Naringenin 7-O-beta-D-glucoside + H2O <=> Naringenin + beta-D-Glucose (R13081, EC 3.2.1.21). Catalysed by beta-glucosidase: BWI17_02660, BWI17_02665.
* (S)-3-Sulfolactate <=> 3-Sulfopyruvate. (S)-3-Sulfolactate + NAD+ <=> 3-Sulfopyruvate + NADH + H+ (R05693, EC 1.1.1.310). Catalysed by (S)-sulfolactate dehydrogenase: BWI17_15940.
* (2R)-3-Sulfolactate <=> 3-Sulfopyruvate. (2R)-3-Sulfolactate + NADP+ <=> 3-Sulfopyruvate + NADPH + H+ (R07137, EC 1.1.1.338). Catalysed by (2R)-3-sulfolactate dehydrogenase (NADP+): BWI17_07600.
* (2R)-3-Sulfolactate <=> Pyruvate. (2R)-3-Sulfolactate <=> Pyruvate + HSO3- (R07633, EC 4.4.1.24). Catalysed by (2R)-sulfolactate sulfo-lyase subunit alpha: BWI17_07545; (2R)-sulfolactate sulfo-lyase subunit beta: BWI17_07550.
* (S)-4-Hydroxymandelonitrile <=> Dhurrin. Dhurrin + H2O <=> (S)-4-Hydroxymandelonitrile + beta-D-Glucose (R10035, EC 3.2.1.21). Catalysed by beta-glucosidase: BWI17_02660, BWI17_02665.
* Galactosylceramide <=> Sulfatide. Sulfatide + H2O <=> Galactosylceramide + Sulfate (R04856, EC 3.1.6.1). Catalysed by arylsulfatase: BWI17_06510.
* Formaldehyde <=> S-(Hydroxymethyl)glutathione. Glutathione + Formaldehyde <=> S-(Hydroxymethyl)glutathione (R06982, EC 4.4.1.22). Catalysed by S-(hydroxymethyl)glutathione synthase: BWI17_19425.
* S-(Hydroxymethyl)glutathione <=> S-Formylglutathione. S-(Hydroxymethyl)glutathione + NAD+ <=> S-Formylglutathione + NADH + H+ (R06983, EC 1.1.1.284). Catalysed by S-(hydroxymethyl)glutathione dehydrogenase / alcohol dehydrogenase: BWI17_18685.
* S-Formylglutathione <=> Formate. S-Formylglutathione + H2O <=> Formate + Glutathione (R00527, EC 3.1.2.12). Catalysed by S-formylglutathione hydrolase: BWI17_18680.
* D-Galacturonate <=> D-Galactaro-1,5-lactone. D-Galacturonate + NAD+ <=> D-Galactaro-1,5-lactone + NADH + H+ (R10841, EC 1.1.1.203). Catalysed by uronate dehydrogenase: BWI17_16440, BWI17_21105.
* D-Galactaro-1,5-lactone <=> D-Galactaro-1,4-lactone (R10846, EC 5.4.1.4). Catalysed by D-galactarolactone isomerase: BWI17_00120, BWI17_14235.
* Molybdoenzyme molybdenum cofactor <=> Guanylyl molybdenum cofactor. Molybdoenzyme molybdenum cofactor + GTP <=> Guanylyl molybdenum cofactor + Diphosphate (R11581, EC 2.7.7.77). Catalysed by molybdenum cofactor guanylyltransferase: BWI17_13390.
* Molybdoenzyme molybdenum cofactor <=> Cytidylyl molybdenum cofactor. Molybdoenzyme molybdenum cofactor + CTP <=> Cytidylyl molybdenum cofactor + Diphosphate (R11582, EC 2.7.7.76). Catalysed by molybdenum cofactor cytidylyltransferase: BWI17_12510.
* 5-Oxoproline <=> L-Glutamate. ATP + 5-Oxoproline + 2 H2O <=> ADP + Orthophosphate + L-Glutamate (R00251, EC 3.5.2.9). Catalysed by 5-oxoprolinase (ATP-hydrolysing): BWI17_04365.
* Propanoate <=> Propanoyl-CoA. ATP + Propanoate + CoA <=> AMP + Diphosphate + Propanoyl-CoA (R00925, EC 6.2.1.1, 6.2.1.17). Catalysed by acetyl-CoA synthetase: BWI17_05810, BWI17_20430, BWI17_20440; propionyl-CoA synthetase: BWI17_17475.
* Propanoate <=> Propanoyl-CoA. Acetyl-CoA + Propanoate <=> Acetate + Propanoyl-CoA (R00928, EC 2.8.3.1). Catalysed by propionate CoA-transferase: BWI17_16490, BWI17_21025.
* Propanoate <=> Propanoyl phosphate. ATP + Propanoate <=> ADP + Propanoyl phosphate (R01353, EC 2.7.2.1). Catalysed by acetate kinase: BWI17_11860.
* D-Tagatose 6-phosphate <=> D-Tagatose 1,6-bisphosphate. D-Tagatose 6-phosphate + ATP <=> D-Tagatose 1,6-bisphosphate + ADP (R03236, EC 2.7.1.11). Catalysed by ATP-dependent phosphofructokinase / diphosphate-dependent phosphofructokinase: BWI17_10715.
* myo-Inositol 4-phosphate <=> myo-Inositol. myo-Inositol 4-phosphate + H2O <=> myo-Inositol + Orthophosphate (R01186, EC 3.1.3.25). Catalysed by myo-inositol-1(or 4)-monophosphatase: BWI17_20610.
* 4-Aminobutyraldehyde <=> 4-Aminobutanoate. 4-Aminobutyraldehyde + NADP+ + H2O <=> 4-Aminobutanoate + NADPH + H+ (R01986, EC 1.2.1.3). Catalysed by aldehyde dehydrogenase (NAD+): BWI17_15565.
* 4-Aminobutyraldehyde <=> 4-Aminobutanoate. 4-Aminobutyraldehyde + NAD+ + H2O <=> 4-Aminobutanoate + NADH + H+ (R02549, EC 1.2.1.3). Catalysed by aldehyde dehydrogenase (NAD+): BWI17_15565.
* Putrescine <=> N-Acetylputrescine. Acetyl-CoA + Putrescine <=> CoA + N-Acetylputrescine (R01154, EC 2.3.1.57). Catalysed by diamine N-acetyltransferase: BWI17_09370.
* Putrescine <=> 4-Aminobutyraldehyde. Putrescine + 2-Oxoglutarate <=> 4-Aminobutyraldehyde + L-Glutamate (R01155, EC 2.6.1.82). Catalysed by putrescine aminotransferase: BWI17_13990.
* 5-Hydroxy-N-formylkynurenine <=> 5-Hydroxykynurenine. 5-Hydroxy-N-formylkynurenine + H2O <=> 5-Hydroxykynurenine + Formate (R04911, EC 3.5.1.9). Catalysed by arylformamidase: BWI17_00070.
* 3,4-Dihydroxymandelaldehyde <=> 3,4-Dihydroxyphenylethyleneglycol. 3,4-Dihydroxyphenylethyleneglycol + NAD+ <=> 3,4-Dihydroxymandelaldehyde + NADH + H+ (R04880, EC 1.1.1.1). Catalysed by S-(hydroxymethyl)glutathione dehydrogenase / alcohol dehydrogenase: BWI17_18685.
* L-Glutamate 5-semialdehyde <=> L-Glutamate. L-Glutamate 5-semialdehyde + NAD+ + H2O <=> L-Glutamate + NADH + H+ (R00245, EC 1.2.1.88). Catalysed by RHH-type transcriptional regulator, proline utilization regulon repressor / proline dehydrogenase / delta 1-pyrroline-5-carboxylate dehydrogenase: BWI17_09870.
* Parapyruvate <=> Pyruvate. Parapyruvate <=> 2 Pyruvate (R00008, EC 4.1.3.17). Catalysed by 4-hydroxy-4-methyl-2-oxoglutarate aldolase: BWI17_02475, BWI17_14470.
* sn-Glycerol 3-phosphate <=> Glycerone phosphate. sn-Glycerol 3-phosphate + NAD+ <=> Glycerone phosphate + NADH + H+ (R00842, EC 1.1.1.94). Catalysed by glycerol-3-phosphate dehydrogenase (NAD(P)+): BWI17_01220.
* sn-Glycerol 3-phosphate <=> Glycerone phosphate. sn-Glycerol 3-phosphate + NADP+ <=> Glycerone phosphate + NADPH + H+ (R00844, EC 1.1.1.94). Catalysed by glycerol-3-phosphate dehydrogenase (NAD(P)+): BWI17_01220.
* sn-Glycerol 3-phosphate <=> Glycerol. ATP + Glycerol <=> ADP + sn-Glycerol 3-phosphate (R00847, EC 2.7.1.30). Catalysed by glycerol kinase: BWI17_19870.

This pathway is Metabolic pathways - Betaproteobacteria bacterium GR16-43.
KEGG pathway beba01100
